dipicolinate biosynthesis in an organism or community that the file does not name
Subsystem of filtered-Reactions.tbl (DriesClose/Validation-PaRMMoSaHN), a genome-scale metabolic model of an organism or community that the file does not name. It holds 3 reactions and 3 genes.

reaction | equation | compartment | EC | gene rule | PMID
ATP:L-aspartate 4-phosphotransferase | ATP + L-Aspartate <=> ADP + 4-Phospho-L-aspartate | cytosol | 2.7.2.4 | KDHFCO_09420 | -
L-Aspartate-4-semialdehyde:NADP+ oxidoreductase (phosphorylating) | Phosphate + NADP + L-Aspartate4-semialdehyde <=> H+ + NADPH + 4-Phospho-L-aspartate | cytosol | 1.2.1.11 | KDHFCO_04565 | -
L-Aspartate-4-semialdehyde hydro-lyase (adding pyruvate and cyclizing) | Pyruvate + L-Aspartate4-semialdehyde => H2O + H+ + (2S,4S)-4-Hydroxy-2,3,4,5-tetrahydrodipicolinate | cytosol | 4.3.3.7, 4.2.1.52 | KDHFCO_04580 | -

Genes: KDHFCO_09420, KDHFCO_04565, KDHFCO_04580